# Cardiolipin Biosynthesis CL(11:0/16:0/18:2(9Z,11Z)/18:2(9Z,11Z)) (SMP0259093)

Organism: Mus musculus
Category: Metabolite Pathway / Metabolic

## Summary
Cardiolipin (CL) is an important component of the inner mitochondrial membrane where it constitutes about 20% of the total lipid composition. It is essential for the optimal function of numerous enzymes that are involved in mitochondrial energy metabolism (Wikipedia). Cardiolipin biosynthesis occurs mainly in the mitochondria, but there also exists an alternative synthesis route for CDP-diacylglycerol that takes place in the endoplasmic reticulum. This second route may supplement this pathway. All membrane-localized enzymes are coloured dark green in the image. First, dihydroxyacetone phosphate (or glycerone phosphate) from glycolysis is used by the cytosolic enzyme glycerol-3-phosphate dehydrogenase [NAD(+)] to synthesize sn-glycerol 3-phosphate. Second, the mitochondrial outer membrane enzyme glycerol-3-phosphate acyltransferase esterifies an acyl-group to the sn-1 position of sn-glycerol 3-phosphate to form 1-acyl-sn-glycerol 3-phosphate (lysophosphatidic acid or LPA). Third, the enzyme 1-acyl-sn-glycerol-3-phosphate acyltransferase converts LPA into phosphatidic acid (PA or 1,2-diacyl-sn-glycerol 3-phosphate) by esterifying an acyl-group to the sn-2 position of the glycerol backbone. PA is then transferred to the inner mitochondrial membrane to continue cardiolipin synthesis. Fourth, magnesium-dependent phosphatidate cytidylyltransferase catalyzes the conversion of PA into CDP-diacylglycerol. Fifth, CDP-diacylglycerol--glycerol-3-phosphate 3-phosphatidyltransferase synthesizes phosphatidylglycerophosphate (PGP). Sixth, phosphatidylglycerophosphatase and protein-tyrosine phosphatase dephosphorylates PGP to form phosphatidylglycerol (PG). Last, cardiolipin synthase catalyzes the synthesis of cardiolipin by transferring a phosphatidyl group from a second CDP-diacylglycerol to PG. It requires a divalent metal cation cofactor.

## Proteins
Glycerol-3-phosphate dehydrogenase [NAD(+)], cytoplasmic (Gpd1, P13707); Glycerol-3-phosphate dehydrogenase [NAD(+)], cytoplasmic (Gpd1, Q5DTS5); 1-Acyl-sn-glycerol-3-phosphate acyltransferase epsilon (Agpat5, Q9D1E8); 1-acyl-sn-glycerol-3-phosphate acyltransferase epsilon (Agpat5, Q8CGN6); Phosphatidate cytidylyltransferase 2 (Cds2, Q99L43); Phosphatidate cytidylyltransferase 2 (Cds2, Q6NSU1); CDP-diacylglycerol--glycerol-3-phosphate 3-phosphatidyltransferase, mitochondrial (Pgs1, Q8BHF7); CDP-diacylglycerol--glycerol-3-phosphate 3-phosphatidyltransferase, mitochondrial (Pgs1, Q8R4R7); Phosphatidylglycerophosphatase and protein-tyrosine phosphatase 1 (Ptpmt1, Q66GT5); Phosphatidylglycerophosphatase and protein-tyrosine phosphatase 1 (Ptpmt1, Q9D622); Glycerol-3-phosphate acyltransferase; Cardiolipin synthase

## Genes in the diagram
Gpam, Crls1

## Metabolites
CDP-DG(18:2(9Z,11Z)/18:2(9Z,11Z)); Coenzyme A; Cytidine monophosphate; Cytidine triphosphate; Dihydroxyacetone phosphate; Glycerol 3-phosphate; Hydrogen Ion; NAD; NADH; PG(16:0/16:0); Phosphate; Pyrophosphate; Undecanoyl-CoA; Water

## Reactions among these elements
1. Dihydroxyacetone phosphate + NADH => Glycerol 3-phosphate + NAD; catalysed by Glycerol-3-phosphate dehydrogenase [NAD(+)], cytoplasmic (Gpd1)

## References
PMID 3027100, PMID 3755721, PMID 3015943, PMID 1721057, PMID 16682971, PMID 16141072